Fatty acid synthesis in Dietzia cinnamea P4 (part 2 of 2)
Subsystem of AGORA 1.03 Dietzia cinnamea P4, a genome-scale metabolic model of Dietzia cinnamea P4. It holds 142 reactions and 60 genes.

reaction | equation | compartment | EC | gene rule | PMID
3OAR6M7: 6-methyl-3-oxo-heptanoyl-ACPNADP+ oxidoreductase | 6-methyl-3-oxo-heptanoyl-ACP + H+ + NADPH ⇌ 6-methyl-3-hydroxy-heptanoyl-ACP + NADP+ | cytosol | - | g.28335.CDS.3051 or g.28335.CDS.2520 or g.28335.CDS.432 or g.28335.CDS.1999 or g.28335.CDS.45 or g.28335.CDS.298 or g.28335.CDS.2540 or g.28335.CDS.2481 or g.28335.CDS.508 or g.28335.CDS.686 or g.28335.CDS.2210 or g.28335.CDS.2361 or g.28335.CDS.2036 or g.28335.CDS.2882 | -
EAR6M7x: 6-methyl-trans-hept-2-enoyl-ACPNAD+ oxidoreductase (A-specific) | 6-methyl-trans-hept-2-enoyl-ACP + H+ + NADH → 6-methyl-heptanoyl-ACP + NAD+ | cytosol | - | g.28335.CDS.1845 | -
3OAS6M7: 6-methyl-heptanoyl-ACPmalonyl-[acyl-carrier-protein] C-acyltransferase (decarboxylating) | 6-methyl-heptanoyl-ACP + H+ + Malonyl-[acyl-carrier protein] → 8-methyl-3-oxo-nonanoyl-ACP + acyl carrier protein + CO2 | cytosol | - | unknown gene and g.28335.CDS.1263 | -
3OAR8M9: 8-methyl-3-oxo-nonanoyl-ACPNADP+ oxidoreductase | 8-methyl-3-oxo-nonanoyl-ACP + H+ + NADPH ⇌ 8-methyl-3-hydroxy-nonanoyl-ACP + NADP+ | cytosol | - | g.28335.CDS.432 or g.28335.CDS.2520 or g.28335.CDS.3051 or g.28335.CDS.508 or g.28335.CDS.2481 or g.28335.CDS.2540 or g.28335.CDS.1999 or g.28335.CDS.45 or g.28335.CDS.298 or g.28335.CDS.2361 or g.28335.CDS.686 or g.28335.CDS.2210 or g.28335.CDS.2882 or g.28335.CDS.2036 | -
EAR8M9x: 8-methyl-trans-non-2-enoyl-ACPNAD+ oxidoreductase (A-specific) | 8-methyl-trans-non-2-enoyl-ACP + H+ + NADH → 8-methyl-nonanoyl-ACP + NAD+ | cytosol | - | g.28335.CDS.1845 | -
3OAS8M9: 8-methyl-nonanoyl-ACPmalonyl-[acyl-carrier-protein] C-acyltransferase (decarboxylating) | 8-methyl-nonanoyl-ACP + H+ + Malonyl-[acyl-carrier protein] → 10-methyl-3-oxo-undecanoyl-ACP + acyl carrier protein + CO2 | cytosol | - | g.28335.CDS.1263 and unknown gene | -
3OAR10M11: 10-methyl-3-oxo-undecanoyl-ACPNADP+ oxidoreductase | 10-methyl-3-oxo-undecanoyl-ACP + H+ + NADPH ⇌ 10-methyl-3-hydroxy-undecanoyl-ACP + NADP+ | cytosol | - | g.28335.CDS.2361 or g.28335.CDS.686 or g.28335.CDS.2210 or g.28335.CDS.2882 or g.28335.CDS.2036 or g.28335.CDS.3051 or g.28335.CDS.432 or g.28335.CDS.2520 or g.28335.CDS.2540 or g.28335.CDS.298 or g.28335.CDS.45 or g.28335.CDS.1999 or g.28335.CDS.508 or g.28335.CDS.2481 | -
ECOAH12: 3-hydroxyacyl-CoA dehydratase (3-hydroxyisobutyryl-CoA) | 2-Methylprop-2-enoyl-CoA + H2O → (S)-3-Hydroxyisobutyryl-CoA | cytosol | 4.2.1.17 | g.28335.CDS.2176 or (g.28335.CDS.128 or g.28335.CDS.2753 or g.28335.CDS.420 or g.28335.CDS.2095 or g.28335.CDS.2208 or g.28335.CDS.320 or g.28335.CDS.517 or g.28335.CDS.358 or g.28335.CDS.2089 or g.28335.CDS.2056 or g.28335.CDS.801 or g.28335.CDS.2573) | -
ECOAH9: 2-Methylprop-2-enoyl-CoA (2-Methylbut-2-enoyl-CoA) | 2-methylcrotonoyl-CoA(4-) + H2O ⇌ (2S,3S)-3-hydroxy-2-methylbutanoyl-CoA(4-) | cytosol | - | (g.28335.CDS.801 or g.28335.CDS.2056 or g.28335.CDS.2573 or g.28335.CDS.517 or g.28335.CDS.358 or g.28335.CDS.2089 or g.28335.CDS.2208 or g.28335.CDS.320 or g.28335.CDS.2753 or g.28335.CDS.128 or g.28335.CDS.420 or g.28335.CDS.2095) or g.28335.CDS.2225 | -
HACD9: 3-hydroxyacyl-CoA dehydrogenase (2-Methylacetoacetyl-CoA) | (2S,3S)-3-hydroxy-2-methylbutanoyl-CoA(4-) + NAD+ ⇌ 2-methylacetoacetyl-CoA(4-) + H+ + NADH | cytosol | 1.1.1.178, 1.1.1.35 | ((g.28335.CDS.2937 or g.28335.CDS.14 or g.28335.CDS.2225) and g.28335.CDS.2225) or (g.28335.CDS.2937 or g.28335.CDS.14 or g.28335.CDS.2225) | -
FACOAL140: fatty-acid--CoA ligase (tetradecanoate) | ATP + CoA + tetradecanoate (n-C14:0) ⇌ AMP + Diphosphate + Tetradecanoyl-CoA (n-C14:0CoA) | cytosol | - | g.28335.CDS.360 or g.28335.CDS.462 or g.28335.CDS.558 or g.28335.CDS.2043 or g.28335.CDS.2286 or g.28335.CDS.1653 or g.28335.CDS.2667 or g.28335.CDS.2969 or g.28335.CDS.2608 or g.28335.CDS.1200 or g.28335.CDS.2644 or g.28335.CDS.2436 or g.28335.CDS.3075 or g.28335.CDS.1629 or g.28335.CDS.223 or g.28335.CDS.933 or g.28335.CDS.1641 or g.28335.CDS.1668 or g.28335.CDS.1970 or g.28335.CDS.2598 or g.28335.CDS.1236 or g.28335.CDS.1424 or g.28335.CDS.2131 or g.28335.CDS.886 or g.28335.CDS.48 | -
FACOAL160: fatty-acid--CoA ligase (hexadecanoate) | ATP + CoA + Hexadecanoate (n-C16:0) ⇌ AMP + Palmitoyl-CoA (n-C16:0CoA) + Diphosphate | cytosol | 6.2.1.3 | g.28335.CDS.1653 or g.28335.CDS.2286 or g.28335.CDS.2969 or g.28335.CDS.2667 or g.28335.CDS.360 or g.28335.CDS.462 or g.28335.CDS.558 or g.28335.CDS.2043 or g.28335.CDS.3075 or g.28335.CDS.1200 or g.28335.CDS.2608 or g.28335.CDS.2644 or g.28335.CDS.2436 or g.28335.CDS.1641 or g.28335.CDS.1668 or g.28335.CDS.2598 or g.28335.CDS.1236 or g.28335.CDS.1970 or g.28335.CDS.1424 or g.28335.CDS.1629 or g.28335.CDS.223 or g.28335.CDS.933 or g.28335.CDS.48 or g.28335.CDS.2131 or g.28335.CDS.886 | -
FACOAL161: Fatty-Acid- Coenzyme A Ligase (Hexadecenoate) | ATP + CoA + Hexadecenoate (n-C16:1) ⇌ AMP + Hexadecenoyl-CoA (n-C16:1CoA) + Diphosphate | cytosol | - | g.28335.CDS.3075 or g.28335.CDS.2436 or g.28335.CDS.2644 or g.28335.CDS.1200 or g.28335.CDS.2608 or g.28335.CDS.2667 or g.28335.CDS.2969 or g.28335.CDS.2286 or g.28335.CDS.1653 or g.28335.CDS.2043 or g.28335.CDS.558 or g.28335.CDS.462 or g.28335.CDS.360 or g.28335.CDS.48 or g.28335.CDS.886 or g.28335.CDS.2131 or g.28335.CDS.1424 or g.28335.CDS.2598 or g.28335.CDS.1970 or g.28335.CDS.1236 or g.28335.CDS.1668 or g.28335.CDS.1641 or g.28335.CDS.933 or g.28335.CDS.223 or g.28335.CDS.1629 | -
FACOAL180: fatty-acid--CoA ligase (octadecanoate) | ATP + CoA + octadecanoate (n-C18:0) ⇌ AMP + Diphosphate + Stearoyl-CoA (n-C18:0CoA) | cytosol | 6.2.1.3 | g.28335.CDS.2043 or g.28335.CDS.558 or g.28335.CDS.360 or g.28335.CDS.462 or g.28335.CDS.2969 or g.28335.CDS.2667 or g.28335.CDS.2286 or g.28335.CDS.1653 or g.28335.CDS.2436 or g.28335.CDS.2644 or g.28335.CDS.1200 or g.28335.CDS.2608 or g.28335.CDS.3075 or g.28335.CDS.933 or g.28335.CDS.223 or g.28335.CDS.1629 or g.28335.CDS.1424 or g.28335.CDS.1970 or g.28335.CDS.2598 or g.28335.CDS.1236 or g.28335.CDS.1641 or g.28335.CDS.1668 or g.28335.CDS.886 or g.28335.CDS.2131 or g.28335.CDS.48 | -
FACOAL181: fatty-acid--CoA ligase (octadecenoate) | ATP + CoA + octadecenoate (n-C18:1) ⇌ AMP + Octadecenoyl-CoA (n-C18:1CoA) + Diphosphate | cytosol | - | g.28335.CDS.48 or g.28335.CDS.2131 or g.28335.CDS.886 or g.28335.CDS.1641 or g.28335.CDS.1668 or g.28335.CDS.1424 or g.28335.CDS.2598 or g.28335.CDS.1970 or g.28335.CDS.1236 or g.28335.CDS.1629 or g.28335.CDS.933 or g.28335.CDS.223 or g.28335.CDS.3075 or g.28335.CDS.1200 or g.28335.CDS.2608 or g.28335.CDS.2436 or g.28335.CDS.2644 or g.28335.CDS.1653 or g.28335.CDS.2286 or g.28335.CDS.2667 or g.28335.CDS.2969 or g.28335.CDS.462 or g.28335.CDS.360 or g.28335.CDS.2043 or g.28335.CDS.558 | -
FACOALAI15: fatty-acid--CoA ligase (ANTEISO15) | ATP + CoA + Fatty acid (Anteiso-C15:0) ⇌ fa4coa,Anteiso-C15:0 CoA Anteisopentadecanoyl-CoA + AMP + Diphosphate | cytosol | - | g.28335.CDS.886 or g.28335.CDS.2131 or g.28335.CDS.48 or g.28335.CDS.933 or g.28335.CDS.223 or g.28335.CDS.1629 or g.28335.CDS.1424 or g.28335.CDS.2598 or g.28335.CDS.1970 or g.28335.CDS.1236 or g.28335.CDS.1641 or g.28335.CDS.1668 or g.28335.CDS.2436 or g.28335.CDS.2644 or g.28335.CDS.2608 or g.28335.CDS.1200 or g.28335.CDS.3075 or g.28335.CDS.2043 or g.28335.CDS.558 or g.28335.CDS.360 or g.28335.CDS.462 or g.28335.CDS.2969 or g.28335.CDS.2667 or g.28335.CDS.1653 or g.28335.CDS.2286 | -
FACOALAI17: fatty-acid--CoA ligase (ANTEISO17) | ATP + CoA + Fatty acid (Anteiso-C17:0) ⇌ fa12coa,Anteiso-C17:0 CoA Anteisoheptadecanoyl-CoA + AMP + Diphosphate | cytosol | - | g.28335.CDS.3075 or g.28335.CDS.2436 or g.28335.CDS.2644 or g.28335.CDS.2608 or g.28335.CDS.1200 or g.28335.CDS.2667 or g.28335.CDS.2969 or g.28335.CDS.1653 or g.28335.CDS.2286 or g.28335.CDS.2043 or g.28335.CDS.558 or g.28335.CDS.360 or g.28335.CDS.462 or g.28335.CDS.48 or g.28335.CDS.886 or g.28335.CDS.2131 or g.28335.CDS.1424 or g.28335.CDS.1236 or g.28335.CDS.1970 or g.28335.CDS.2598 or g.28335.CDS.1641 or g.28335.CDS.1668 or g.28335.CDS.933 or g.28335.CDS.223 or g.28335.CDS.1629 | -
FACOALI14: fatty-acid--CoA ligase (ISO14) | ATP + CoA + Fatty acid (Iso-C14:0) ⇌ AMP + fa1coa,Iso-C14:0 CoA Isotetradecanoyl-CoA + Diphosphate | cytosol | - | g.28335.CDS.558 or g.28335.CDS.2043 or g.28335.CDS.462 or g.28335.CDS.360 or g.28335.CDS.2667 or g.28335.CDS.2969 or g.28335.CDS.1653 or g.28335.CDS.2286 or g.28335.CDS.2644 or g.28335.CDS.2436 or g.28335.CDS.2608 or g.28335.CDS.1200 or g.28335.CDS.3075 or g.28335.CDS.223 or g.28335.CDS.933 or g.28335.CDS.1629 or g.28335.CDS.1236 or g.28335.CDS.1970 or g.28335.CDS.2598 or g.28335.CDS.1424 or g.28335.CDS.1641 or g.28335.CDS.1668 or g.28335.CDS.886 or g.28335.CDS.2131 or g.28335.CDS.48 | -
FACOALI15: fatty-acid--CoA ligase (ISO15) | ATP + CoA + Fatty acid (Iso-C15:0) ⇌ AMP + fa3coa,Iso-C15:0 CoA Isopentadecanoyl-CoA + Diphosphate | cytosol | - | g.28335.CDS.1668 or g.28335.CDS.1641 or g.28335.CDS.1424 or g.28335.CDS.1970 or g.28335.CDS.2598 or g.28335.CDS.1236 or g.28335.CDS.1629 or g.28335.CDS.933 or g.28335.CDS.223 or g.28335.CDS.48 or g.28335.CDS.2131 or g.28335.CDS.886 or g.28335.CDS.2286 or g.28335.CDS.1653 or g.28335.CDS.2969 or g.28335.CDS.2667 or g.28335.CDS.462 or g.28335.CDS.360 or g.28335.CDS.2043 or g.28335.CDS.558 or g.28335.CDS.3075 or g.28335.CDS.1200 or g.28335.CDS.2608 or g.28335.CDS.2436 or g.28335.CDS.2644 | -
FACOALI16: fatty-acid--CoA ligase (ISO16) | ATP + CoA + Fatty acid (iso-C16:0) ⇌ AMP + fa6coa,Iso-C16:0 CoA Isohexadecanoyl-CoA + Diphosphate | cytosol | - | g.28335.CDS.360 or g.28335.CDS.462 or g.28335.CDS.558 or g.28335.CDS.2043 or g.28335.CDS.2286 or g.28335.CDS.1653 or g.28335.CDS.2969 or g.28335.CDS.2667 or g.28335.CDS.1200 or g.28335.CDS.2608 or g.28335.CDS.2644 or g.28335.CDS.2436 or g.28335.CDS.3075 or g.28335.CDS.1629 or g.28335.CDS.223 or g.28335.CDS.933 or g.28335.CDS.1668 or g.28335.CDS.1641 or g.28335.CDS.2598 or g.28335.CDS.1970 or g.28335.CDS.1236 or g.28335.CDS.1424 or g.28335.CDS.886 or g.28335.CDS.2131 or g.28335.CDS.48 | -
FACOALI17: fatty-acid--CoA ligase (ISO17) | ATP + CoA + Fatty acid (Iso-C17:0) ⇌ AMP + fa11coa, Iso-C17:0 CoA Isoheptadecanoyl-CoA + Diphosphate | cytosol | - | g.28335.CDS.3075 or g.28335.CDS.2644 or g.28335.CDS.2436 or g.28335.CDS.2608 or g.28335.CDS.1200 or g.28335.CDS.2667 or g.28335.CDS.2969 or g.28335.CDS.1653 or g.28335.CDS.2286 or g.28335.CDS.558 or g.28335.CDS.2043 or g.28335.CDS.462 or g.28335.CDS.360 or g.28335.CDS.48 or g.28335.CDS.2131 or g.28335.CDS.886 or g.28335.CDS.1236 or g.28335.CDS.1970 or g.28335.CDS.2598 or g.28335.CDS.1424 or g.28335.CDS.1641 or g.28335.CDS.1668 or g.28335.CDS.223 or g.28335.CDS.933 or g.28335.CDS.1629 | -
HACD1: 3-hydroxyacyl-CoA dehydrogenase (acetoacetyl-CoA) | Acetoacetyl-CoA + H+ + NADH ⇌ (S)-3-hydroxybutanoyl-CoA(4-) + NAD+ | cytosol | 1.1.1.35 | ((g.28335.CDS.2225 or g.28335.CDS.14 or g.28335.CDS.2937) and g.28335.CDS.2225) or (g.28335.CDS.2937 or g.28335.CDS.14 or g.28335.CDS.2225) | -
ECOAH1: 3-hydroxyacyl-CoA dehydratase (3-hydroxybutanoyl-CoA) | (S)-3-hydroxybutanoyl-CoA(4-) ⇌ crotonoyl-CoA(4-) + H2O | cytosol | 4.2.1.150, 4.2.1.17, 4.2.1.55 | g.28335.CDS.2056 or g.28335.CDS.801 or g.28335.CDS.2573 or g.28335.CDS.517 or g.28335.CDS.2089 or g.28335.CDS.358 or g.28335.CDS.320 or g.28335.CDS.2208 or g.28335.CDS.420 or g.28335.CDS.2095 or g.28335.CDS.128 or g.28335.CDS.2753 | -
HACD2: 3-hydroxyacyl-CoA dehydrogenase (3-oxohexanoyl-CoA) | 3-Oxohexanoyl-CoA + H+ + NADH ⇌ (S)-3-Hydroxyhexanoyl-CoA + NAD+ | cytosol | 1.1.1.211, 1.1.1.35 | (g.28335.CDS.2225 and (g.28335.CDS.14 or g.28335.CDS.2225 or g.28335.CDS.2937)) or (g.28335.CDS.2225 or g.28335.CDS.14 or g.28335.CDS.2937) | -
HACD3: 3-hydroxyacyl-CoA dehydrogenase (3-oxooctanoyl-CoA) | 3-Oxooctanoyl-CoA + H+ + NADH ⇌ (S)-3-Hydroxyoctanoyl-CoA + NAD+ | cytosol | 1.1.1.211, 1.1.1.35 | ((g.28335.CDS.14 or g.28335.CDS.2225 or g.28335.CDS.2937) and g.28335.CDS.2225) or (g.28335.CDS.2225 or g.28335.CDS.14 or g.28335.CDS.2937) | -
ECOAH3: 3-hydroxyacyl-CoA dehydratase (3-hydroxyoctanoyl-CoA) | (S)-3-Hydroxyoctanoyl-CoA ⇌ H2O + trans-Oct-2-enoyl-CoA | cytosol | 4.2.1.17, 4.2.1.74 | g.28335.CDS.517 or g.28335.CDS.358 or g.28335.CDS.2089 or g.28335.CDS.2056 or g.28335.CDS.801 or g.28335.CDS.2573 or g.28335.CDS.2753 or g.28335.CDS.128 or g.28335.CDS.420 or g.28335.CDS.2095 or g.28335.CDS.2208 or g.28335.CDS.320 | -
ACOAD3rev: acyl-CoA dehydrogenase (octanoyl-CoA), reversed | H+ + NADH + trans-Oct-2-enoyl-CoA → NAD+ + Octanoyl-CoA (n-C8:0CoA) | cytosol | - | g.28335.CDS.518 or g.28335.CDS.2045 or g.28335.CDS.2180 | -
HACD4: 3-hydroxyacyl-CoA dehydrogenase (3-oxodecanoyl-CoA) | 3-Oxodecanoyl-CoA + H+ + NADH ⇌ (S)-3-Hydroxydecanoyl-CoA + NAD+ | cytosol | 1.1.1.211, 1.1.1.35 | ((g.28335.CDS.2225 or g.28335.CDS.14 or g.28335.CDS.2937) and g.28335.CDS.2225) or (g.28335.CDS.14 or g.28335.CDS.2225 or g.28335.CDS.2937) | -
ECOAH4: 3-hydroxyacyl-CoA dehydratase (3-hydroxydecanoyl-CoA) | (S)-3-Hydroxydecanoyl-CoA ⇌ trans-Dec-2-enoyl-CoA + H2O | cytosol | 4.2.1.17, 4.2.1.74 | g.28335.CDS.128 or g.28335.CDS.2753 or g.28335.CDS.2095 or g.28335.CDS.420 or g.28335.CDS.2208 or g.28335.CDS.320 or g.28335.CDS.2089 or g.28335.CDS.358 or g.28335.CDS.517 or g.28335.CDS.2573 or g.28335.CDS.2056 or g.28335.CDS.801 | -
ACOAD4rev: acyl-CoA dehydrogenase (decanoyl-CoA), reversed | trans-Dec-2-enoyl-CoA + H+ + NADH → Decanoyl-CoA (n-C10:0CoA) + NAD+ | cytosol | - | g.28335.CDS.2180 or g.28335.CDS.518 or g.28335.CDS.2045 | -
HACD5: 3-hydroxyacyl-CoA dehydrogenase (3-oxododecanoyl-CoA) | 3-Oxododecanoyl-CoA + H+ + NADH ⇌ (S)-3-Hydroxydodecanoyl-CoA + NAD+ | cytosol | 1.1.1.211, 1.1.1.35 | ((g.28335.CDS.2937 or g.28335.CDS.14 or g.28335.CDS.2225) and g.28335.CDS.2225) or (g.28335.CDS.2225 or g.28335.CDS.14 or g.28335.CDS.2937) | -
ECOAH5: 3-hydroxyacyl-CoA dehydratase (3-hydroxydodecanoyl-CoA) | (S)-3-Hydroxydodecanoyl-CoA ⇌ trans-Dodec-2-enoyl-CoA + H2O | cytosol | 4.2.1.17, 4.2.1.74 | g.28335.CDS.358 or g.28335.CDS.2089 or g.28335.CDS.517 or g.28335.CDS.2573 or g.28335.CDS.2056 or g.28335.CDS.801 or g.28335.CDS.2095 or g.28335.CDS.420 or g.28335.CDS.2753 or g.28335.CDS.128 or g.28335.CDS.320 or g.28335.CDS.2208 | -
ACOAD5rev: acyl-CoA dehydrogenase (dodecanoyl-CoA), reversed | trans-Dodec-2-enoyl-CoA + H+ + NADH → Dodecanoyl-CoA (n-C12:0CoA) + NAD+ | cytosol | - | g.28335.CDS.2045 or g.28335.CDS.518 or g.28335.CDS.2180 | -
HACD6: 3-hydroxyacyl-CoA dehydrogenase (3-oxotetradecanoyl-CoA) | 3-Oxotetradecanoyl-CoA + H+ + NADH ⇌ (S)-3-Hydroxytetradecanoyl-CoA + NAD+ | cytosol | 1.1.1.211, 1.1.1.35 | (g.28335.CDS.2225 and (g.28335.CDS.2225 or g.28335.CDS.14 or g.28335.CDS.2937)) or (g.28335.CDS.2225 or g.28335.CDS.14 or g.28335.CDS.2937) | -
ECOAH6: 3-hydroxyacyl-CoA dehydratase (3-hydroxytetradecanoyl-CoA) | (S)-3-Hydroxytetradecanoyl-CoA ⇌ H2O + trans-Tetradec-2-enoyl-CoA | cytosol | 4.2.1.17, 4.2.1.74 | g.28335.CDS.420 or g.28335.CDS.2095 or g.28335.CDS.128 or g.28335.CDS.2753 or g.28335.CDS.320 or g.28335.CDS.2208 or g.28335.CDS.517 or g.28335.CDS.2089 or g.28335.CDS.358 or g.28335.CDS.2056 or g.28335.CDS.801 or g.28335.CDS.2573 | -
ACOAD6rev: acyl-CoA dehydrogenase (tetradecanoyl-CoA), reversed | H+ + NADH + trans-Tetradec-2-enoyl-CoA → NAD+ + Tetradecanoyl-CoA (n-C14:0CoA) | cytosol | - | g.28335.CDS.2180 or g.28335.CDS.518 or g.28335.CDS.2045 | -
HACD7: 3-hydroxyacyl-CoA dehydrogenase (3-oxohexadecanoyl-CoA) | 3-oxopalmitoyl-CoA(4-) + H+ + NADH ⇌ (S)-3-Hydroxyhexadecanoyl-CoA + NAD+ | cytosol | 1.1.1.211, 1.1.1.35 | ((g.28335.CDS.2937 or g.28335.CDS.2225 or g.28335.CDS.14) and g.28335.CDS.2225) or (g.28335.CDS.14 or g.28335.CDS.2225 or g.28335.CDS.2937) | -
ECOAH7: 3-hydroxyacyl-CoA dehydratase (3-hydroxyhexadecanoyl-CoA) | (S)-3-Hydroxyhexadecanoyl-CoA ⇌ H2O + trans-Hexadec-2-enoyl-CoA | cytosol | 4.2.1.17, 4.2.1.74 | g.28335.CDS.2056 or g.28335.CDS.801 or g.28335.CDS.2573 or g.28335.CDS.517 or g.28335.CDS.2089 or g.28335.CDS.358 or g.28335.CDS.320 or g.28335.CDS.2208 or g.28335.CDS.420 or g.28335.CDS.2095 or g.28335.CDS.2753 or g.28335.CDS.128 | -
ACOAD7i: acyl-CoA dehydrogenase (hexadecanoyl-CoA), irreversible | H+ + trans-Hexadec-2-enoyl-CoA + NADH → NAD+ + Palmitoyl-CoA (n-C16:0CoA) | cytosol | - | g.28335.CDS.2045 or g.28335.CDS.518 or g.28335.CDS.2180 | -
HADPCOADH3: 3-hydroxyadipyl-CoA dehydrogenase (NADH) | (3S)-3-Hydroxyadipyl-CoA + NAD+ → H+ + NADH + 3-Oxoadipyl-CoA | cytosol | 1.1.1.157, 1.1.1.35 | ((g.28335.CDS.14 or g.28335.CDS.2225 or g.28335.CDS.2937) and g.28335.CDS.2225) or (g.28335.CDS.14 or g.28335.CDS.2225 or g.28335.CDS.2937) | -
KAS14: beta-ketoacyl-ACP synthase | Acetyl-ACP + H+ + Malonyl-[acyl-carrier protein] → acyl carrier protein + Acetoacetyl-ACP + CO2 | cytosol | 2.3.1.-, 2.3.1.179, 2.3.1.180 | unknown gene and g.28335.CDS.1263 | -
3OAR40: 3-oxoacyl-[acyl-carrier-protein] reductase (n-C4:0) | Acetoacetyl-ACP + H+ + NADPH ⇌ (3R)-3-Hydroxyacyl-[acyl-carrier protein] + NADP+ | cytosol | 1.1.1.100 | g.28335.CDS.2882 or g.28335.CDS.2036 or g.28335.CDS.2210 or g.28335.CDS.686 or g.28335.CDS.2361 or g.28335.CDS.2481 or g.28335.CDS.508 or g.28335.CDS.1999 or g.28335.CDS.45 or g.28335.CDS.298 or g.28335.CDS.2540 or g.28335.CDS.2520 or g.28335.CDS.432 or g.28335.CDS.3051 | -
3HAD40: 3-hydroxyacyl-[acyl-carrier-protein] dehydratase (n-C4:0) | (3R)-3-Hydroxyacyl-[acyl-carrier protein] → But-2-enoyl-[acyl-carrier protein] + H2O | cytosol | 4.2.1.58 | - | -
EAR40x: enoyl-[acyl-carrier-protein] reductase (NADH) (n-C4:0) | But-2-enoyl-[acyl-carrier protein] + H+ + NADH → Butyryl-ACP (n-C4:0ACP) + NAD+ | cytosol | 2.3.1.- | g.28335.CDS.1845 | -
3OAS60: 3-oxoacyl-[acyl-carrier-protein] synthase (n-C6:0) | Butyryl-ACP (n-C4:0ACP) + H+ + Malonyl-[acyl-carrier protein] → 3-Oxohexanoyl-[acyl-carrier protein] + acyl carrier protein + CO2 | cytosol | 2.3.1.86 | g.28335.CDS.1263 and unknown gene | -
3OAR60: 3-oxoacyl-[acyl-carrier-protein] reductase (n-C6:0) | 3-Oxohexanoyl-[acyl-carrier protein] + H+ + NADPH ⇌ (R)-3-Hydroxyhexanoyl-[acyl-carrier protein] + NADP+ | cytosol | 1.1.1.100, 2.3.1.-, 2.3.1.85 | g.28335.CDS.2036 or g.28335.CDS.2882 or g.28335.CDS.2361 or g.28335.CDS.686 or g.28335.CDS.2210 or g.28335.CDS.2540 or g.28335.CDS.45 or g.28335.CDS.298 or g.28335.CDS.1999 or g.28335.CDS.2481 or g.28335.CDS.508 or g.28335.CDS.3051 or g.28335.CDS.432 or g.28335.CDS.2520 | -
3HAD60: 3-hydroxyacyl-[acyl-carrier-protein] dehydratase (n-C6:0) | (R)-3-Hydroxyhexanoyl-[acyl-carrier protein] → H2O + trans-Hex-2-enoyl-[acyl-carrier protein] | cytosol | 2.3.1.-, 2.3.1.85, 2.3.1.86 | - | -
EAR60x: enoyl-[acyl-carrier-protein] reductase (NADH) (n-C6:0) | H+ + NADH + trans-Hex-2-enoyl-[acyl-carrier protein] → Hexanoyl-ACP (n-C6:0ACP) + NAD+ | cytosol | 2.3.1.- | g.28335.CDS.1845 | -
3OAS80: 3-oxoacyl-[acyl-carrier-protein] synthase (n-C8:0) | H+ + Hexanoyl-ACP (n-C6:0ACP) + Malonyl-[acyl-carrier protein] → 3-Oxooctanoyl-[acyl-carrier protein] + acyl carrier protein + CO2 | cytosol | 2.3.1.86 | g.28335.CDS.1263 and unknown gene | -
3OAR80: 3-oxoacyl-[acyl-carrier-protein] reductase (n-C8:0) | 3-Oxooctanoyl-[acyl-carrier protein] + H+ + NADPH ⇌ (R)-3-Hydroxyoctanoyl-[acyl-carrier protein] + NADP+ | cytosol | 1.1.1.100, 2.3.1.-, 2.3.1.85 | g.28335.CDS.508 or g.28335.CDS.2481 or g.28335.CDS.2540 or g.28335.CDS.45 or g.28335.CDS.1999 or g.28335.CDS.298 or g.28335.CDS.432 or g.28335.CDS.2520 or g.28335.CDS.3051 or g.28335.CDS.2882 or g.28335.CDS.2036 or g.28335.CDS.2361 or g.28335.CDS.2210 or g.28335.CDS.686 | -
3HAD80: 3-hydroxyacyl-[acyl-carrier-protein] dehydratase (n-C8:0) | (R)-3-Hydroxyoctanoyl-[acyl-carrier protein] → H2O + trans-Oct-2-enoyl-[acyl-carrier protein] | cytosol | 2.3.1.-, 2.3.1.85, 2.3.1.86 | - | -
EAR80x: enoyl-[acyl-carrier-protein] reductase (NADH) (n-C8:0) | H+ + NADH + trans-Oct-2-enoyl-[acyl-carrier protein] → NAD+ + Octanoyl-ACP (n-C8:0ACP) | cytosol | 2.3.1.- | g.28335.CDS.1845 | -
3OAS100: 3-oxoacyl-[acyl-carrier-protein] synthase (n-C10:0) | H+ + Malonyl-[acyl-carrier protein] + Octanoyl-ACP (n-C8:0ACP) → 3-Oxodecanoyl-[acyl-carrier protein] + acyl carrier protein + CO2 | cytosol | 2.3.1.86 | g.28335.CDS.1263 and unknown gene | -
3OAR100: 3-oxoacyl-[acyl-carrier-protein] reductase (n-C10:0) | 3-Oxodecanoyl-[acyl-carrier protein] + H+ + NADPH ⇌ (R)-3-Hydroxydecanoyl-[acyl-carrier protein] + NADP+ | cytosol | 1.1.1.100, 2.3.1.-, 2.3.1.85 | g.28335.CDS.2036 or g.28335.CDS.2882 or g.28335.CDS.2361 or g.28335.CDS.686 or g.28335.CDS.2210 or g.28335.CDS.2540 or g.28335.CDS.298 or g.28335.CDS.45 or g.28335.CDS.1999 or g.28335.CDS.2481 or g.28335.CDS.508 or g.28335.CDS.3051 or g.28335.CDS.432 or g.28335.CDS.2520 | -
3HAD100: 3-hydroxyacyl-[acyl-carrier-protein] dehydratase (n-C10:0) | (R)-3-Hydroxydecanoyl-[acyl-carrier protein] → H2O + trans-Dec-2-enoyl-[acyl-carrier protein] | cytosol | 2.3.1.-, 2.3.1.85, 2.3.1.86 | - | -
EAR100x: enoyl-[acyl-carrier-protein] reductase (NADH) (n-C10:0) | H+ + NADH + trans-Dec-2-enoyl-[acyl-carrier protein] → Decanoyl-ACP (n-C10:0ACP) + NAD+ | cytosol | 2.3.1.- | g.28335.CDS.1845 | -
3OAS120: 3-oxoacyl-[acyl-carrier-protein] synthase (n-C12:0) | Decanoyl-ACP (n-C10:0ACP) + H+ + Malonyl-[acyl-carrier protein] → 3-Oxododecanoyl-[acyl-carrier protein] + acyl carrier protein + CO2 | cytosol | 2.3.1.86 | unknown gene and g.28335.CDS.1263 | -
3OAR120: 3-oxoacyl-[acyl-carrier-protein] reductase (n-C12:0) | 3-Oxododecanoyl-[acyl-carrier protein] + H+ + NADPH ⇌ (R)-3-Hydroxydodecanoyl-[acyl-carrier protein] + NADP+ | cytosol | 1.1.1.100, 2.3.1.-, 2.3.1.85 | g.28335.CDS.2882 or g.28335.CDS.2036 or g.28335.CDS.2210 or g.28335.CDS.686 or g.28335.CDS.2361 or g.28335.CDS.45 or g.28335.CDS.298 or g.28335.CDS.1999 or g.28335.CDS.2540 or g.28335.CDS.508 or g.28335.CDS.2481 or g.28335.CDS.3051 or g.28335.CDS.2520 or g.28335.CDS.432 | -
3HAD120: 3-hydroxyacyl-[acyl-carrier-protein] dehydratase (n-C12:0) | (R)-3-Hydroxydodecanoyl-[acyl-carrier protein] → H2O + trans-Dodec-2-enoyl-[acyl-carrier protein] | cytosol | 2.3.1.-, 2.3.1.85, 2.3.1.86 | - | -
EAR120x: enoyl-[acyl-carrier-protein] reductase (NADH) (n-C12:0) | H+ + NADH + trans-Dodec-2-enoyl-[acyl-carrier protein] → Dodecanoyl-ACP (n-C12:0ACP) + NAD+ | cytosol | 2.3.1.- | g.28335.CDS.1845 | -